Galactose metabolism in Porphyromonas gingivalis
Subsystem of Porphyromonas_gingivalis_strain_A7436_SEED_model (emmamglass/reconstructor), a genome-scale metabolic model of Porphyromonas gingivalis. It holds 10 reactions and 5 genes.
The model file names no subsystems; reactions are grouped by the subsystem or pathway that their identifiers have in BiGG, VMH, KEGG or MetaCyc, so a group may be only a fragment of its pathway.

reaction | equation | compartment | EC | gene rule | PMID
rxn02314_c0: ATP:D-tagatose-6-phosphate 1-phosphotransferase | ATP + D-Tagatose 6-phosphate ⇌ ADP + H+ + D-Tagatose 1,6-biphosphate | cytosol_0 | 2.7.1.11, 2.7.1.144, 2.7.1.56 | fig|837.83.peg.389 | -
rxn00214_c0: UDPglucose 4-epimerase | UDP-glucose ⇌ UDP-galactose | cytosol_0 | 5.1.3.2 | fig|837.83.peg.1709 | -
rxn02596_c0: a-galactosidase (stachyose) | H2O + Stachyose → Galactose + Melitose | cytosol_0 | 3.2.1.22 | fig|837.83.peg.82 | -
rxn00817_c0: melibiose galactohydrolase | H2O + Melibiose ⇌ D-Glucose + Galactose | cytosol_0 | 3.2.1.22 | fig|837.83.peg.82 | -
rxn00808_c0: ATP:D-galactose 1-phosphotransferase | ATP + Galactose ⇌ ADP + H+ + D-Galactose 1-phosphate | cytosol_0 | 2.7.1.6 | fig|837.83.peg.389 | -
rxn00355_c0: UTP alpha D galactose 1 phosphate uridylyltransferase | UTP + D-Galactose 1-phosphate → PPi + UDP-galactose | cytosol_0 | 2.7.7.10 | unknown gene | -
rxn00818_c0: Raffinose galactohydrolase | H2O + Melitose → Sucrose + Galactose | cytosol_0 | 3.2.1.22 | fig|837.83.peg.82 | -
rxn00575_c0: sucrose glucohydrolase | H2O + Sucrose → D-Glucose + D-Fructose | cytosol_0 | 3.2.1.10, 3.2.1.20, 3.2.1.48 | fig|837.83.peg.1912 | -
rxn00783_c0: 2 dehydro 3 deoxy D galactonate 6 phosphate D glyceraldehyde 3 phosphate lyase pyruvate forming | 2-Dehydro-3-deoxy-D-galactonate 6-phosphate ⇌ Pyruvate + Glyceraldehyde3-phosphate | cytosol_0 | 4.1.2.21, 4.1.2.55 | fig|837.83.peg.2134 | -
rxn03838_c0: rxn03838 | H2O + Manninotriose → Galactose + Melibiose | cytosol_0 | 3.2.1.22 | fig|837.83.peg.82 | -

Genes: fig|837.83.peg.389, fig|837.83.peg.1709, fig|837.83.peg.1912, fig|837.83.peg.82, fig|837.83.peg.2134